A KEGG organism pathway
Organism: Rickettsia rickettsii Sheila Smith (Prokaryotes > Bacteria > Alphaproteobacteria > Rickettsia)
Derived from the reference map by orthology, which does not show that the pathway is active here.

## Reactions
- L-Selenomethionine => Selenomethionyl-tRNA(Met). ATP + L-Selenomethionine + tRNA(Met) <=> AMP + Diphosphate + Selenomethionyl-tRNA(Met) (R04773, EC 6.1.1.10). Catalysed by methionyl-tRNA synthetase: A1G_05810.
- Selenite => Hydrogen selenide. Hydrogen selenide + 3 NADP+ + 3 H2O <=> Selenite + 3 NADPH + 5 H+ (R03596, EC 1.8.1.9). Catalysed by thioredoxin reductase (NADPH): A1G_03485, A1G_03605.
- Methylselenic acid => Methaneselenol. 2 NADPH + 2 H+ + Methylselenic acid <=> 2 NADP+ + 2 H2O + Methaneselenol (R09372, EC 1.8.1.9). Catalysed by thioredoxin reductase (NADPH): A1G_03485, A1G_03605.

The pathway described above: Selenocompound metabolism - Rickettsia rickettsii Sheila Smith
KEGG pathway rri00450
Class: Metabolism > Metabolism of other amino acids
